374_genome (pavan-kumar-s/community_modelling): diacylglycerol biosynthesis (PUFA enrichment in oilseed)
Organism: an organism or community that the file does not name
4 reactions and 1 gene.

reaction | equation | compartment | EC | gene rule | PMID
rxn05971_c0: CDP-choline:1,2-diacyl-sn-glycerol cholinephosphotransferase | CDPcholine + 1,2-Diacyl-sn-glycerol => H+ + CMP + Lecithin | cytosol | 2.7.8.2, 2.7.8.16 | NODE_1_638275_637310 | -
rxn06652_c0: CDP-choline:1-alkyl-2-acetylglycerol cholinephosphotransferase | CDPcholine + 1-Alkyl-2-acetyl-sn-glycerol <=> H+ + CMP + 2-Acetyl-1-alkyl-sn-glycero-3-phosphocholine | cytosol | 2.7.8.2, 2.7.8.16 | NODE_1_638275_637310 | -
rxn06812_c0: CMP-N-trimethyl-2-aminoethylphosphonate:1,2-diacylglycerol cholinephosphotransferase | 1,2-Diacyl-sn-glycerol + CMP-2-trimethylaminoethylphosphonate <=> H+ + CMP + Diacylglyceryl-2-trimethylaminoethylphosphonate | cytosol | 2.7.8.2, 2.7.8.16 | NODE_1_638275_637310 | -
rxn07266_c0: rxn07266 | CDPcholine + 1-Alkyl-2-acylglycerol <=> H+ + CMP + 1-Radyl-2-acyl-sn-glycero-3-phosphocholine | cytosol | 2.7.8.2, 2.7.8.16 | NODE_1_638275_637310 | -